One subsystem of Latilactobacillus_curvatus_ELA214388_testmultiplegenomes (TheMEMOLab/SalmonMicrobialGenomeAtlas_SMGA), a genome-scale metabolic model of Latilactobacillus curvatus: 4 reactions and 3 genes.
The model file names no subsystems; reactions are grouped by the subsystem or pathway that their identifiers have in BiGG, VMH, KEGG or MetaCyc, so a group may be only a fragment of its pathway.

1. hydrogen peroxide hydrogen peroxide oxidoreductase, EC 1.11.1.21, 1.11.1.6
   2 H2O + O2 -> 2 Hydrogen peroxide  (cytosol)
   Genes: Latilactobacillus_curvatus_ELA214388__testmultiplegenomes.RAST.CDS.1522

2. 2 Phosphoglycolate phosphohydrolase, EC 3.1.3.18
   H2O + 2-Phosphoglycolate -> Phosphate + Glycolate  (cytosol)
   Genes: Latilactobacillus_curvatus_ELA214388__testmultiplegenomes.RAST.CDS.1665

3. Glycerate NAD plus oxidoreductase, EC 1.1.1.60
   NAD+ + glyc_R <-> H+ + NADH + 2-Hydroxy-3-oxopropanoate  (cytosol)
   Genes: Latilactobacillus_curvatus_ELA214388__testmultiplegenomes.RAST.CDS.1233

4. Glycerate NADP plus oxidoreductase, EC 1.1.1.60
   NADP+ + glyc_R <-> H+ + NADPH + 2-Hydroxy-3-oxopropanoate  (cytosol)
   Genes: Latilactobacillus_curvatus_ELA214388__testmultiplegenomes.RAST.CDS.1233

Subsystem: Glyoxylate and dicarboxylate metabolism